One subsystem of SRR9220113.asm1 (Gibbons-Lab/2021_microbiome_course_data), a genome-scale metabolic model of an organism or community that the file does not name: 11 reactions and 4 genes.
The model file names no subsystems; reactions are grouped by the subsystem or pathway that their identifiers have in BiGG, VMH, KEGG or MetaCyc, so a group may be only a fragment of its pathway.

reaction | equation | compartment | EC | gene rule | PMID
TNT nitroreductase 4 Hydroxylamino 2 6 dinitrotoluene | H+ + 2 NADPH + 2 4 6 Trinitrotoluene → 4 Hydroxylamino 2 6 dinitrotoluene + H2O + 2 NADP+ | cytosol | - | k141_294_45 | -
2 4 6 dinitrotoluene meisenheimer dihydrideTNT derived hydroxylamines condensation | 4 Hydroxylamino 2 6 dinitrotoluene + 2 4 6 trinitrotoluene Meisenheimer dihydride complex → N N bis 3 5 dinitrotolyl amine + H2O + Nitrite | cytosol | - | none (spontaneous) | -
N N bis 3 5 dinitrotolyl  amine extrusion pump | N N bis 3 5 dinitrotolyl amine [cytosol] + H+ [periplasm] → N N bis 3 5 dinitrotolyl amine [extracellular space] + H+ [cytosol] | several | - | k141_146_18 and k141_288_18 | -
TNT nitroreductase 4 Hydroxylamino 2 6 dinitrotoluene | H+ + 2 NADH + 2 4 6 Trinitrotoluene → 4 Hydroxylamino 2 6 dinitrotoluene + H2O + 2 NAD+ | cytosol | - | k141_218_4 or k141_294_45 | -
TNT nitroreductase 2 Hydroxylamino 4 6 dinitrotoluene | H+ + 2 NADPH + 2 4 6 Trinitrotoluene → 2 Hydroxylamino 4 6 dinitrotoluene + H2O + 2 NADP+ | cytosol | - | k141_294_45 | -
2 4 6 dinitrotoluene meisenheimer dihydrideTNT derived hydroxylamines condensation | 2 Hydroxylamino 4 6 dinitrotoluene + 2 4 6 trinitrotoluene Meisenheimer dihydride complex → N 2 methyl 3 5 dinitrophenyl 4 methyl 3 5 dinitroaniline + H2O + Nitrite | cytosol | - | none (spontaneous) | -
N  2 methyl 3 5 dinitrophenyl  4 methyl 3 5 dinitroaniline extrusion pump | N 2 methyl 3 5 dinitrophenyl 4 methyl 3 5 dinitroaniline [cytosol] + H+ [periplasm] → N 2 methyl 3 5 dinitrophenyl 4 methyl 3 5 dinitroaniline [extracellular space] + H+ [cytosol] | several | - | k141_146_18 and k141_288_18 | -
TNT nitroreductase 2 Hydroxylamino 4 6 dinitrotoluene | H+ + 2 NADH + 2 4 6 Trinitrotoluene → 2 Hydroxylamino 4 6 dinitrotoluene + H2O + 2 NAD+ | cytosol | - | k141_294_45 | -
TNT nitroreductase Meisenheimer monohydride complex forming | H+ + NADPH + 2 2 4 6 Trinitrotoluene → NADP+ + 2 2 4 6 Trinitrotoluene Meisenheimer monohydride complex | cytosol | - | k141_294_45 | -
TNT nitroreductase Meisenheimer dihydride complex forming | H+ + NADPH + 2 2 4 6 Trinitrotoluene Meisenheimer monohydride complex → NADP+ + 2 2 4 6 trinitrotoluene Meisenheimer dihydride complex | cytosol | - | k141_294_45 | -
2 4 6 trinitrotoluene extrusion pump | H+ [periplasm] + 2 4 6 Trinitrotoluene [cytosol] → H+ [cytosol] + 2 4 6 Trinitrotoluene [extracellular space] | several | - | k141_146_18 and k141_288_18 | -

Genes: k141_146_18, k141_288_18, k141_294_45, k141_218_4

Subsystem: Xenobiotic tolerance